ribose phosphorylation in an organism or community that the file does not name
Subsystem of GCA_029023865.1 (dienerlab/2026_strain_course), a genome-scale metabolic model of an organism or community that the file does not name. It holds 3 reactions and 3 genes.

1. ATP:D-ribose 5-phosphotransferase (rxn00772_c0), EC 2.7.1.15
   ATP + D-Ribose → H+ + ADP + ribose-5-phosphate  (cytosol)
   Genes: CP118969_1_1780 or CP118969_1_781
   MetaNetX MNXR106804

2. Deoxyribokinase (rxn01987_c0), EC 2.7.1.15
   ATP + Thyminose → H+ + ADP + deoxyribose-5-phosphate  (cytosol)
   Genes: CP118969_1_1780
   KEGG R02750; MetaNetX MNXR97781

3. D-ribose pyranase (rxn11775_c0), EC 5.4.99.62
   Ribose ⇌ beta-D-Ribofuranose  (cytosol)
   Genes: CP118969_1_782
   KEGG R08247; MetaNetX MNXR111802

Genes: CP118969_1_1780, CP118969_1_781, CP118969_1_782